Styrene degradation - Streptococcus agalactiae CNCTC 10/84
KEGG pathway sagn00643
Organism: Streptococcus agalactiae CNCTC 10/84 (Prokaryotes > Bacteria > Bacilli > Streptococcus)
Derived from the reference map by orthology, which does not show that the pathway is active here.
Class: Metabolism > Xenobiotics biodegradation and metabolism

Reactions:
  Acrylamide => Acrylic acid. Acrylic acid + Ammonia <=> Acrylamide + H2O (R05551, EC 3.5.1.4). Catalysed by amidase: W903_1487, W903_1607.
  3-Vinylcatechol => 2-Hydroxy-6-oxoocta-2,4,7-trienoate. 3-Vinylcatechol + Oxygen <=> 2-Hydroxy-6-oxoocta-2,4,7-trienoate (R05404, EC 1.13.11.2). Catalysed by catechol 2,3-dioxygenase: W903_1984.
  2-Phenylacetamide => Phenylacetic acid. 2-Phenylacetamide + H2O <=> Phenylacetic acid + Ammonia (R02540, EC 3.5.1.4). Catalysed by amidase: W903_1487, W903_1607.
